One subsystem of Path2Models BMID000000140832, a genome-scale metabolic model of Dinoroseobacter shibae (strain DFL 12): 6 reactions and 6 genes.
The model assigns no subsystems; reactions are grouped by the KEGG pathway of their KEGG reaction, so a group may be only a fragment of its pathway. Arrows are two-way because the pipeline did not curate directions.

1. 3-methylcrotonyl-CoA:acetyl-CoA C-acyltransferase, EC 2.3.1.16
   CoA + 5-methyl-3-oxo-4-hexenoyl-CoA <-> acetyl-CoA(4-) + 3-methylbut-2-enoyl-CoA  (intracellular)
   Genes: Dshi_3817

2. 7-methyl-3-oxo-6-octenoyl-CoA:acetyl-CoA C-acyltransferase, EC 2.3.1.-, 2.3.1.16
   CoA + 7-methyl-3-oxooct-6-enoyl-CoA OK <-> acetyl-CoA(4-) + 5-methylhex-4-enoyl-CoA  (intracellular)
   Genes: Dshi_3817

3. R08092, EC 1.3.99.-
   FADH2 + (2E)-5-methylhexa-2,4-dienoyl-CoA <-> 5-methylhex-4-enoyl-CoA + FAD  (intracellular)
   Genes: Dshi_1750 or Dshi_3085

4. 3-hydroxy-5-methylhex-4-enoyl-CoA:NAD+ oxidoreductase, EC 1.1.1.35
   H(+) + NADH(2-) + 5-methyl-3-oxo-4-hexenoyl-CoA <-> 3-hydroxy-5-methylhex-4-enoyl-CoA + NAD(+)  (intracellular)
   Genes: Dshi_0835

5. 3-hydroxy-5-methylhex-4-enoyl-CoA hydro-lyase, EC 4.2.1.-, 4.2.1.17
   H2O + (2E)-5-methylhexa-2,4-dienoyl-CoA <-> 3-hydroxy-5-methylhex-4-enoyl-CoA  (intracellular)
   Genes: Dshi_0835 or Dshi_1048

6. 3-hydroxy-3-(4-methylpent-3-en-1-yl)glutaryl-CoA acetate-lyase (7-methyl-3-oxooct-6-enoyl-CoA-forming), EC 4.1.3.26, 4.1.3.4
   4 H(+) + acetate + 7-methyl-3-oxooct-6-enoyl-CoA OK <-> 4 H(+) + 3-hydroxy-3-(4-methylpent-3-en-1-yl)glutaryl-CoA(5-)  (intracellular)
   Genes: Dshi_1303

Subsystem: Geraniol degradation